One subsystem of Gut microbiome atlas model msp_0287, a genome-scale metabolic model of Alistipes ihumii (metagenomic species pangenome msp_0287): 13 reactions.
The model file names no subsystems; reactions are grouped by the subsystem or pathway that their identifiers have in BiGG, VMH, KEGG or MetaCyc, so a group may be only a fragment of its pathway.

1. L-Serine hydro-lyase (adding indoleglycerol-phosphate), EC 4.2.1.20
   L-Serine + indol → H2O + L-Tryptophan  (cytosol)

2. L-Arogenate hydro-lyase (decarboxylating), EC 4.2.1.51, 4.2.1.91
   H+ + Pretyrosine → H2O + CO2 + L-Phenylalanine  (cytosol)

3. Phosphoenolpyruvate:D-erythrose-4-phosphate, EC 2.5.1.54, 4.1.2.15
   H2O + Phosphoenolpyruvate + D-Erythrose4-phosphate → Phosphate + H+ + DAHP  (cytosol)

4. 2-Dehydro-3-deoxy-D-arabino-heptonate 7-phosphate phosphate-lyase, EC 4.2.3.4, 4.6.1.3
   DAHP → Phosphate + H+ + 5-Dehydroquinate  (cytosol)

5. 3-Dehydroquinate hydro-lyase, EC 4.2.1.10
   5-Dehydroquinate → H2O + 3-Dehydroshikimate  (cytosol)

6. Shikimate:NADP+ 5-oxidoreductase, EC 1.1.1.25, 1.1.1.282
   NADP + Shikimate ⇌ NADPH + H+ + 3-Dehydroshikimate  (cytosol)

7. (1S,2R)-1-C-(indol-3-yl)glycerol 3-phosphate, EC 4.1.2.8, 4.2.1.20
   Glyceraldehyde3-phosphate + indol → Indoleglycerol phosphate  (cytosol)

8. ATP:shikimate 3-phosphotransferase, EC 2.7.1.71
   ATP + Shikimate → ADP + 3-phosphoshikimate  (cytosol)

9. Phosphoenolpyruvate:3-phosphoshikimate, EC 2.5.1.19
   Phosphoenolpyruvate + 3-phosphoshikimate ⇌ Phosphate + H+ + 5-O--1-Carboxyvinyl-3-phosphoshikimate  (cytosol)

10. 5-O-(1-Carboxyvinyl)-3-phosphoshikimate phosphate-lyase, EC 4.2.3.5
   5-O--1-Carboxyvinyl-3-phosphoshikimate → Phosphate + H+ + Chorismate  (cytosol)

11. Chorismate pyruvatemutase, EC 5.4.99.5
   Chorismate → Prephenate  (cytosol)

12. Prephenate hydro-lyase (decarboxylating), EC 4.2.1.51, 4.2.1.91
   H+ + Prephenate → H2O + CO2 + Phenylpyruvate  (cytosol)

13. Prephenate:NAD+ oxidoreductase(decarboxylating), EC 1.3.1.12, 1.3.1.43, 1.3.1.52
   NAD + Prephenate → NADH + CO2 + p-hydroxyphenylpyruvate  (cytosol)

Subsystem: Phenylalanine, tyrosine and tryptophan biosynthesis